One subsystem of Generated by homology with MetaCyc database (JunGeng/Microbiota-D3), a genome-scale metabolic model of Phocaeicola vulgatus ATCC 8482: 6 reactions and 2 genes.

1. (9Z)-3-oxo-octadec-9-enoyl-[acp] synthase, EC 2.3.1.179, 2.3.1.41
   7Z-hexadec-7-enoyl-ACPs + Malonyl-acyl-carrierprotein- + H+ => 9Z-3-oxo-octadec-9-enoyl-ACPs + Acyl carrier protein + CO2  (system)
   Genes: fabF
   Evidence: PMID 11566998

2. (9Z)-3-oxo-octadec-9-enoyl-[acp] reductase, EC 1.1.1.100
   9Z-3-oxo-octadec-9-enoyl-ACPs + NADPH + H+ => 3R-9Z-3-hydroxy-octadec-9-enoyl-ACPs + NADP+  (system)
   Genes: fabG

3. (5Z)-3-oxo-tetradec-5-enoyl-[acyl-carrier-protein] synthase, EC 2.3.1.179, 2.3.1.41
   3Z-dodec-3-enoyl-ACPs + Malonyl-acyl-carrierprotein- + H+ => 5Z-3-oxo-tetradec-5-enoyl-ACPs + Acyl carrier protein + CO2  (system)
   Genes: fabF
   Evidence: PMID 11566998

4. (5Z)-3-oxo-tetradec-5-enoyl-[acyl-carrier-protein] reductase, EC 1.1.1.100
   5Z-3-oxo-tetradec-5-enoyl-ACPs + NADPH + H+ => 3R-5Z-3-hydroxy-tetradec-5-enoyl-ACPs + NADP+  (system)
   Genes: fabG

5. (7Z)-3-oxo-hexadec-7-enoyl-[acp] synthase, EC 2.3.1.179, 2.3.1.41
   5Z-tetradec-5-enoyl-ACPs + Malonyl-acyl-carrierprotein- + H+ => 7Z-3-oxo-hexadec-7-enoyl-ACPs + Acyl carrier protein + CO2  (system)
   Genes: fabF
   Evidence: PMID 11566998

6. (7Z)-3-oxo-hexadec-7-enoyl-[acp] reductase, EC 1.1.1.100
   7Z-3-oxo-hexadec-7-enoyl-ACPs + NADPH + H+ => 3R-7Z-3-hydroxy-hexadec-7-enoyl-ACPs + NADP+  (system)
   Genes: fabG

Genes: fabF, fabG

Subsystem: oleate biosynthesis IV (anaerobic)